Path2Models BMID000000140708: Aflatoxin biosynthesis
Organism: Brachybacterium faecium (strain ATCC 43885 / DSM 4810 / NCIB 9860)
1 reaction and 2 genes.
The model assigns no subsystems; reactions are grouped by the KEGG pathway of their KEGG reaction, so a group may be only a fragment of its pathway. Arrows are two-way because the pipeline did not curate directions.

1. Acetyl-CoA:carbon-dioxide ligase (ADP-forming) (MNXR358_i), EC 6.4.1.2
   H(+) + malonyl-CoA(5-) + ADP + phosphate <-> acetyl-CoA(4-) + ATP + bicarbonate  (intracellular)
   Genes: Bfae_00450 or Bfae_21160

Genes: Bfae_00450, Bfae_21160